One subsystem of Lreu_LR19 (Lactobacillus_reuteri_MM41A_GEM), a genome-scale metabolic model of Limosilactobacillus reuteri: 12 reactions and 19 genes.
The model file names no subsystems; reactions are grouped by the subsystem or pathway that their identifiers have in BiGG, VMH, KEGG or MetaCyc, so a group may be only a fragment of its pathway.

1. 4 aminobutyrate transaminase, EC 2.6.1.19
   4-Aminobutanoate [cytosol] + 2-Oxoglutarate [cytosol] → L-Glutamate [cytosol] + Succinic semialdehyde [default]
   Genes: DKZ27_01645

2. Acetylornithine transaminase, EC 2.6.1.11
   N2-Acetyl-L-ornithine + 2-Oxoglutarate ⇌ N-Acetyl-L-glutamate 5-semialdehyde + L-Glutamate  (cytosol)
   Genes: DKZ27_01645 or (LAR_RS00985_missing or DKZ27_03390)
   Rhea 18049, 18050; KEGG R02283; MetaNetX MNXR95388

3. Glutamate 5-kinase, EC 2.7.2.11
   ATP + L-Glutamate → ADP + L-Glutamate 5-phosphate  (cytosol)
   Genes: DKZ27_06780
   Rhea 14877, 14878; KEGG R00239; MetaNetX MNXR100277

4. Glutamate-5-semialdehyde dehydrogenase, EC 1.2.1.41
   L-Glutamate 5-phosphate + H+ + Nicotinamide adenine dinucleotide phosphate - reduced → L-Glutamate 5-semialdehyde + Nicotinamide adenine dinucleotide phosphate + Phosphate  (cytosol)
   Genes: DKZ27_06785
   Rhea 19541, 19542; KEGG R03313; MetaNetX MNXR99896

5. L-glutamate 5-semialdehyde dehydratase (spontaneous)
   L-Glutamate 5-semialdehyde ⇌ 1-Pyrroline-5-carboxylate + H2O + H+  (cytosol)
   Rhea 28234, 28235; KEGG R03314; MetaNetX MNXR99897

6. Pyrroline-5-carboxylate reductase, EC 1.5.1.2
   1-Pyrroline-5-carboxylate + 2 H+ + Nicotinamide adenine dinucleotide phosphate - reduced → Nicotinamide adenine dinucleotide phosphate + L-Proline  (cytosol)
   Genes: DKZ27_06790
   Rhea 14109, 14110; KEGG R01251; MetaNetX MNXR102302

7. Carbamoyl-phosphate synthase (glutamine-hydrolysing), EC 6.3.5.5
   2 ATP + L-Glutamine + H2O + Bicarbonate → 2 ADP + Carbamoyl phosphate + L-Glutamate + 2 H+ + Phosphate  (cytosol)
   Genes: ((DKZ27_10210 and DKZ27_00425) or ((lp_2700_missing and DKZ27_10210) or (lp_0526_missing and lp_0527_missing))) or ((LAR_RS00435_missing and DKZ27_10210) or (DKZ27_00430 and DKZ27_00425))
   Rhea 18633, 18634; KEGG R00575; MetaNetX MNXR96485

8. Ornithine carbamoyltransferase, EC 2.1.3.3
   Carbamoyl phosphate + L Ornithine ⇌ L-Citrulline + H+ + Phosphate  (cytosol)
   Genes: b4254_missing or DKZ27_06350
   Rhea 19513, 19514; KEGG R01398; MetaNetX MNXR102137

9. Argininosuccinate synthase, EC 6.3.4.5
   L-Aspartate + ATP + L-Citrulline → AMP + N(omega)-(L-Arginino)succinate + H+ + Diphosphate  (cytosol)
   Genes: DKZ27_01095
   Rhea 10932, 10933; KEGG R01954; MetaNetX MNXR95949

10. Argininosuccinate lyase, EC 4.3.2.1
   N(omega)-(L-Arginino)succinate ⇌ L-Arginine + Fumarate  (cytosol)
   Genes: DKZ27_01090
   Rhea 24020, 24021; KEGG R01086; MetaNetX MNXR95948

11. arginine deiminase, EC 3.5.3.6
   L-Arginine + H2O → L-Citrulline + Ammonium  (cytosol)
   Genes: DKZ27_09770

12. Methylthioadenosine nucleosidase, EC 3.2.2.16, 3.2.2.9
   5-Methylthioadenosine + H2O → 5-Methylthio-D-ribose + Adenine  (cytosol)
   Genes: DKZ27_02655
   Rhea 13617, 13618; KEGG R01401; MetaNetX MNXR101744

Subsystem: Arginine and proline metabolism